One subsystem of 699036.5 (emmamglass/PATHGENN), a genome-scale metabolic model of Clostridioides difficile CF5: 16 reactions and 35 genes.
The model file names no subsystems; reactions are grouped by the subsystem or pathway that their identifiers have in BiGG, VMH, KEGG or MetaCyc, so a group may be only a fragment of its pathway.
Identifiers like mkr:MKOR_00050 are KEGG genes, often of other species, which seem to stand in for this genome's matching genes.

1. Phosphogluconate Dehydrogenase (Decarboxylating), EC 1.1.1.351, 1.1.1.44
   NADP + 6-Phospho-D-gluconate ⇌ NADPH + CO2 + D-Ribulose5-phosphate  (cytosol)
   Genes: mkr:MKOR_00050 or snu:SPNA45_01674

2. 5-phosphoribose isomerase, EC 5.3.1.6
   ribose-5-phosphate ⇌ D-Ribulose5-phosphate  (cytosol)
   Genes: hor:Hore_17930 or cdf:CD630_23200 or cdf:CD630_34800

3. Erythrose-4-Phosphate Epimerase, EC 5.1.3.1
   D-Ribulose5-phosphate ⇌ D-Xylulose5-phosphate  (cytosol)
   Genes: ciu:G4D55_19145 or cdf:CD630_23190 or cdf:CD630_25750

4. Transketolase, EC 2.2.1.1
   alpha-D-Ribose 5-phosphate + D-Xylulose5-phosphate ⇌ Sedoheptulose7-phosphate + Glyceraldehyde3-phosphate  (cytosol)
   Genes: cdf:CD630_23220 or cdf:CD630_34600 or cdf:CD630_34590 or apv:Apar_0129 or rfa:A3L23_04943 or cdf:CD630_23210

5. D-Fructose 6-phosphate:D-glyceraldehyde-3-phosphate glycolaldehyde transferase, EC 2.2.1.1
   D-Xylulose5-phosphate + D-Erythrose4-phosphate ⇌ Glyceraldehyde3-phosphate + 6-O-phosphonato-beta-D-fructofuranose  (cytosol)
   Genes: cdf:CD630_23220 or cdf:CD630_34600 or cdf:CD630_34590 or apv:Apar_0129 or rfa:A3L23_04943 or cdf:CD630_23210

6. Transaldolase, EC 2.2.1.2
   Glyceraldehyde3-phosphate + Sedoheptulose7-phosphate ⇌ D-fructose-6-phosphate + D-Erythrose4-phosphate  (cytosol)
   Genes: pbq:C3V37_00130 or cdf:CD630_23290 or jeh:EJN90_09355

7. 2-Dehydro-3-Deoxy-D-Gluconate-6-Phosphate D-Glyceraldehyde-3-Phosphate-Lyase, EC 4.1.2.-, 4.1.2.14
   2-Keto-3-deoxy-6-phosphogluconate ⇌ Pyruvate + Glyceraldehyde3-phosphate  (cytosol)
   Genes: str:Sterm_0677 or cdc:CD196_3441

8. 2-Deoxy-D-Ribose-5-Phosphate Acetaldehyde-Lyase (D-Glyceraldehyde-3-Phosphate-Forming), EC 4.1.2.4
   deoxyribose-5-phosphate ⇌ Acetaldehyde + Glyceraldehyde3-phosphate  (cytosol)
   Genes: cdf:CD630_15020

9. D-Arabino-Hex-3-Ulose-6-Phosphate Isomerase, EC 5.3.1.27
   D-arabino-6-Phospho-hex-3-ulose ⇌ 6-O-phosphonato-beta-D-fructofuranose  (cytosol)
   Genes: ast:Asulf_00165 or mthr:MSTHT_0838 or exm:U719_13050 or mfv:Mfer_1158

10. Ribokinase, EC 2.7.1.15
   D-Ribose + ATP ⇌ ribose-5-phosphate + ADP + H+  (cytosol)
   Genes: mbj:KQ51_01759 or cdc:CD196_0315 or pvl:AOB99_08105

11. 5-phosphoribose pyrophosphorylase, EC 2.7.6.1
   ATP + ribose-5-phosphate ⇌ AMP + H+ + PRPP  (cytosol)
   Genes: cdf:CD630_35140

12. ATP:2-dehydro-3-deoxy-D-gluconate 6-phosphotransferase, EC 2.7.1.45
   2-keto-3-deoxygluconate + ATP ⇌ 2-Dehydro-3-deoxy-D-galactonate 6-phosphate + ADP + H+  (cytosol)
   Genes: cdc:CD196_3453

13. ATP:(R)-glycerate 2-phosphotransferase, EC 2.7.1.-, 2.7.1.165, 2.7.1.31
   ATP + Glycerate ⇌ 2-Phospho-D-glycerate + ADP + H+  (cytosol)
   Genes: cdc:CD196_2876 or caer:CSV91_07250

14. Phosphoglucomutase, EC 5.4.2.2, 5.4.2.7
   Ribose 1-phosphate ⇌ alpha-D-Ribose 5-phosphate  (cytosol)
   Genes: cdf:CD630_15770 or salx:SALLE_v1c03860 or cdf:CD630_27800 or cdc:CD196_1083

15. 2-Deoxy-D-ribose 1-phosphate 1,5-phosphomutase, EC 5.4.2.7
   deoxyribose-1-phosphate ⇌ deoxyribose-5-phosphate  (cytosol)
   Genes: cdc:CD196_1083

16. Deoxyribokinase, EC 2.7.1.15
   deoxyribose-5-phosphate + ADP + H+ ⇌ Thyminose + ATP  (cytosol)
   Genes: mbj:KQ51_01759 or cdc:CD196_0315 or pvl:AOB99_08105

Subsystem: Pentose phosphate pathway